KBase model GCF_001020955.1: Cofactor and Prosthetic Group Biosynthesis
Organism: Thioalkalivibrio versutus
5 reactions and 9 genes.
The model file names no subsystems; reactions are grouped by the subsystem or pathway that their identifiers have in BiGG, VMH, KEGG or MetaCyc, so a group may be only a fragment of its pathway.

1. Biotin synthase (rxn08180_c0), EC 2.8.1.6
   S-Adenosyl-L-methionine + S + Dethiobiotin -> L-Methionine + H+ + BIOT + 5'-Deoxyadenosine  (cytosol)
   Genes: TVD_RS12345

2. 2C-methyl-D-erythritol 2,4 cyclodiphosphate dehydratase (rxn05293_c0)
   NADH + H+ + 2-C-methyl-D-erythritol2-4-cyclodiphosphate -> H2O + NAD + 1-Hydroxy-2-methyl-2-butenyl 4-diphosphate  (cytosol)
   Genes: TVD_RS09720

3. S-adenosylmethione:2-demethylmenaquinone methyltransferase (rxn10094_c0)
   S-Adenosyl-L-methionine + 2-Demethylmenaquinone 8 -> S-Adenosyl-homocysteine + H+ + Menaquinone 8  (cytosol)
   Genes: TVD_RS06980

4. Cobalt-precorrin-2 C(20)-methyltransferase (rxn04046_c0), EC 2.1.1.151
   S-Adenosyl-L-methionine + 2 H+ + Cobalt-precorrin 2 <-> S-Adenosyl-homocysteine + Cobalt-precorrin 3  (cytosol)
   Genes: TVD_RS04735

5. thiazole phosphate synthesis (rxn09310_c0)
   ATP + L-Tyrosine + L-Cysteine + 1-deoxy-D-xylulose5-phosphate -> H2O + CO2 + PPi + AMP + L-Alanine + 2 H+ + 4-Methyl-5--2-phosphoethyl-thiazole + 4-Hydroxy-benzylalcohol  (cytosol)
   Genes: TVD_RS07735 and TVD_RS00070 and TVD_RS00065 and TVD_RS12125 and TVD_RS06685